Lactobacillus plantarum strain JSA22 (Tjmoutinho/Lactobacillus): Galactose metabolism
Organism: Lactiplantibacillus plantarum
16 reactions and 22 genes.
The model file names no subsystems; reactions are grouped by the subsystem or pathway that their identifiers have in BiGG, VMH, KEGG or MetaCyc, so a group may be only a fragment of its pathway.

1. UDPglucose 4-epimerase, EC 5.1.3.2
   UDP-glucose <=> UDP-galactose  (cytosol)
   Genes: 1590_._306_._peg_._1141 or 1590_._306_._peg_._1961 or 1590_._306_._peg_._3136 or 1590_._306_._peg_._711

2. UDP-D-galactopyranose furanomutase, EC 5.4.99.9
   UDP-galactose <=> UDP-D-galacto-1,4-furanose  (cytosol)
   Genes: 1590_._306_._peg_._1163

3. UTP:alpha-D-galactose-1-phosphate uridylyltransferase, EC 2.7.7.10
   UTP + D-Galactose 1-phosphate <=> PPi + UDP-galactose  (cytosol)
   Genes: 1590_._306_._peg_._1708 or 1590_._306_._peg_._3135

4. D-Galactose 6-phosphate ketol-isomerase, EC 5.3.1.26
   6-Phospho-D-galactose <=> D-Tagatose 6-phosphate  (cytosol)
   Genes: 1590_._306_._peg_._3201

5. UTP:D-Tagatose 6-phosphate 1-phosphotransferase, EC 2.7.1.11
   UTP + D-Tagatose 6-phosphate <=> UDP + H+ + D-Tagatose 1,6-biphosphate  (cytosol)
   Genes: 1590_._306_._peg_._1260 or 1590_._306_._peg_._977

6. CTP:D-Tagatose 6-phosphate 1-phosphotransferase, EC 2.7.1.11
   CTP + D-Tagatose 6-phosphate <=> H+ + CDP + D-Tagatose 1,6-biphosphate  (cytosol)
   Genes: 1590_._306_._peg_._1260 or 1590_._306_._peg_._977

7. ATP:D-tagatose-6-phosphate 1-phosphotransferase, EC 2.7.1.11, 2.7.1.144, 2.7.1.56
   ATP + D-Tagatose 6-phosphate <=> ADP + H+ + D-Tagatose 1,6-biphosphate  (cytosol)
   Genes: 1590_._306_._peg_._1952 or 1590_._306_._peg_._1786 or (1590_._306_._peg_._1260 or 1590_._306_._peg_._977) or 1590_._306_._peg_._3137

8. ITP:D-Tagatose 6-phosphate 1-phosphotransferase, EC 2.7.1.11
   ITP + D-Tagatose 6-phosphate <=> H+ + IDP + D-Tagatose 1,6-biphosphate  (cytosol)
   Genes: 1590_._306_._peg_._1260 or 1590_._306_._peg_._977

9. Galactitol-1-phosphate:NAD oxidoreductase, EC 1.1.1.-, 1.1.1.251
   NAD + Galactitol 1-phosphate <=> NADH + H+ + D-Tagatose 6-phosphate  (cytosol)
   Genes: (1590_._306_._peg_._3192 or 1590_._306_._peg_._3193) or (1590_._306_._peg_._3192 or 1590_._306_._peg_._3193)

10. a-galactosidase (stachyose), EC 3.2.1.22
   H2O + Stachyose => Galactose + Melitose  (cytosol)
   Genes: 1590_._306_._peg_._190 or 1590_._306_._peg_._3140

11. melibiose galactohydrolase, EC 3.2.1.22
   H2O + Melibiose <=> D-Glucose + Galactose  (cytosol)
   Genes: 1590_._306_._peg_._190 or 1590_._306_._peg_._3140

12. ATP:D-galactose 1-phosphotransferase, EC 2.7.1.6
   ATP + Galactose <=> ADP + H+ + D-Galactose 1-phosphate  (cytosol)
   Genes: 1590_._306_._peg_._3137

13. Raffinose galactohydrolase, EC 3.2.1.22
   H2O + Melitose => Sucrose + Galactose  (cytosol)
   Genes: 1590_._306_._peg_._190 or 1590_._306_._peg_._3140

14. sucrose glucohydrolase, EC 3.2.1.10, 3.2.1.20, 3.2.1.48
   H2O + Sucrose => D-Glucose + D-Fructose  (cytosol)
   Genes: (1590_._306_._peg_._179 or 1590_._306_._peg_._194 or 1590_._306_._peg_._197) or 1590_._306_._peg_._3269

15. 2-dehydro-3-deoxy-D-galactonate-6-phosphate D-glyceraldehyde-3-phosphate-lyase (pyruvate-forming), EC 4.1.2.21, 4.1.2.55
   2-Dehydro-3-deoxy-D-galactonate 6-phosphate <=> Pyruvate + Glyceraldehyde3-phosphate  (cytosol)
   Genes: 1590_._306_._peg_._3005

16. rxn03838, EC 3.2.1.22
   H2O + Manninotriose => Galactose + Melibiose  (cytosol)
   Genes: 1590_._306_._peg_._190 or 1590_._306_._peg_._3140

Genes: 1590_._306_._peg_._1260, 1590_._306_._peg_._977, 1590_._306_._peg_._1952, 1590_._306_._peg_._1786, 1590_._306_._peg_._3137, 1590_._306_._peg_._1141, 1590_._306_._peg_._1961, 1590_._306_._peg_._3136, 1590_._306_._peg_._711, 1590_._306_._peg_._179, 1590_._306_._peg_._194, 1590_._306_._peg_._197, 1590_._306_._peg_._3269, 1590_._306_._peg_._1163, 1590_._306_._peg_._3201, 1590_._306_._peg_._190, 1590_._306_._peg_._3140, 1590_._306_._peg_._3192, 1590_._306_._peg_._3193, 1590_._306_._peg_._1708, 1590_._306_._peg_._3135, 1590_._306_._peg_._3005